Cell Envelope Biosynthesis in Escherichia coli str. K-12 substr. MG1655
Subsystem of Escherichia coli str. K-12 substr. MG1655 (NBISweden/workshop_omics_integration), a genome-scale metabolic model of Escherichia coli str. K-12 substr. MG1655. It holds 134 reactions and 53 genes.

1. 3-oxoacyl-[acyl-carrier-protein] reductase (n-C4:0), EC 1.1.1.100
   Acetoacetyl-ACP + H+ + NADPH <=> (3R)-3-Hydroxyacyl-[acyl-carrier protein] + NADP+  (cytosol)
   Genes: fabG [b1093]

2. 3-hydroxyacyl-[acyl-carrier-protein] dehydratase (n-C4:0), EC 4.2.1.58
   (3R)-3-Hydroxyacyl-[acyl-carrier protein] => But-2-enoyl-[acyl-carrier protein] + H2O  (cytosol)
   Genes: fabA [b0954] or fabZ [b0180]

3. Enoyl-[acyl-carrier-protein] reductase (NADH) (n-C4:0), EC 2.3.1.-
   But-2-enoyl-[acyl-carrier protein] + H+ + NADH => Butyryl-ACP (n-C4:0ACP) + NAD+  (cytosol)
   Genes: fabI [b1288]

4. 3-oxoacyl-[acyl-carrier-protein] synthase (n-C6:0), EC 2.3.1.86
   Butyryl-ACP (n-C4:0ACP) + H+ + Malonyl-[acyl-carrier protein] => 3-Oxohexanoyl-[acyl-carrier protein] + Acyl carrier protein + CO2  (cytosol)
   Genes: fabF [b1095] or fabB [b2323]

5. 3-oxoacyl-[acyl-carrier-protein] reductase (n-C6:0), EC 1.1.1.100, 2.3.1.-, 2.3.1.85
   3-Oxohexanoyl-[acyl-carrier protein] + H+ + NADPH <=> (R)-3-Hydroxyhexanoyl-[acyl-carrier protein] + NADP+  (cytosol)
   Genes: fabG [b1093]

6. 3-hydroxyacyl-[acyl-carrier-protein] dehydratase (n-C6:0), EC 2.3.1.-, 2.3.1.85, 2.3.1.86
   (R)-3-Hydroxyhexanoyl-[acyl-carrier protein] => H2O + Trans-Hex-2-enoyl-[acyl-carrier protein]  (cytosol)
   Genes: fabA [b0954] or fabZ [b0180]

7. Enoyl-[acyl-carrier-protein] reductase (NADH) (n-C6:0), EC 2.3.1.-
   H+ + NADH + Trans-Hex-2-enoyl-[acyl-carrier protein] => Hexanoyl-ACP (n-C6:0ACP) + NAD+  (cytosol)
   Genes: fabI [b1288]

8. 3-oxoacyl-[acyl-carrier-protein] synthase (n-C8:0), EC 2.3.1.86
   H+ + Hexanoyl-ACP (n-C6:0ACP) + Malonyl-[acyl-carrier protein] => 3-Oxooctanoyl-[acyl-carrier protein] + Acyl carrier protein + CO2  (cytosol)
   Genes: fabB [b2323] or fabF [b1095]

9. 3-oxoacyl-[acyl-carrier-protein] reductase (n-C8:0), EC 1.1.1.100, 2.3.1.-, 2.3.1.85
   3-Oxooctanoyl-[acyl-carrier protein] + H+ + NADPH <=> (R)-3-Hydroxyoctanoyl-[acyl-carrier protein] + NADP+  (cytosol)
   Genes: fabG [b1093]

10. 3-hydroxyacyl-[acyl-carrier-protein] dehydratase (n-C8:0), EC 2.3.1.-, 2.3.1.85, 2.3.1.86
   (R)-3-Hydroxyoctanoyl-[acyl-carrier protein] => H2O + Trans-Oct-2-enoyl-[acyl-carrier protein]  (cytosol)
   Genes: fabA [b0954] or fabZ [b0180]

11. Enoyl-[acyl-carrier-protein] reductase (NADH) (n-C8:0), EC 2.3.1.-
   H+ + NADH + Trans-Oct-2-enoyl-[acyl-carrier protein] => NAD+ + Octanoyl-ACP (n-C8:0ACP)  (cytosol)
   Genes: fabI [b1288]

12. 3-oxoacyl-[acyl-carrier-protein] synthase (n-C10:0), EC 2.3.1.86
   H+ + Malonyl-[acyl-carrier protein] + Octanoyl-ACP (n-C8:0ACP) => 3-Oxodecanoyl-[acyl-carrier protein] + Acyl carrier protein + CO2  (cytosol)
   Genes: fabB [b2323] or fabF [b1095]

13. 3-oxoacyl-[acyl-carrier-protein] reductase (n-C10:0), EC 1.1.1.100, 2.3.1.-, 2.3.1.85
   3-Oxodecanoyl-[acyl-carrier protein] + H+ + NADPH <=> (R)-3-Hydroxydecanoyl-[acyl-carrier protein] + NADP+  (cytosol)
   Genes: fabG [b1093]

14. 3-hydroxyacyl-[acyl-carrier-protein] dehydratase (n-C10:0), EC 2.3.1.-, 2.3.1.85, 2.3.1.86
   (R)-3-Hydroxydecanoyl-[acyl-carrier protein] => H2O + Trans-Dec-2-enoyl-[acyl-carrier protein]  (cytosol)
   Genes: fabA [b0954] or fabZ [b0180]

15. Enoyl-[acyl-carrier-protein] reductase (NADH) (n-C10:0), EC 2.3.1.-
   H+ + NADH + Trans-Dec-2-enoyl-[acyl-carrier protein] => Decanoyl-ACP (n-C10:0ACP) + NAD+  (cytosol)
   Genes: fabI [b1288]

16. 3-oxoacyl-[acyl-carrier-protein] synthase (n-C12:0), EC 2.3.1.86
   Decanoyl-ACP (n-C10:0ACP) + H+ + Malonyl-[acyl-carrier protein] => 3-Oxododecanoyl-[acyl-carrier protein] + Acyl carrier protein + CO2  (cytosol)
   Genes: fabF [b1095] or fabB [b2323]

17. 3-oxoacyl-[acyl-carrier-protein] reductase (n-C12:0), EC 1.1.1.100, 2.3.1.-, 2.3.1.85
   3-Oxododecanoyl-[acyl-carrier protein] + H+ + NADPH <=> (R)-3-Hydroxydodecanoyl-[acyl-carrier protein] + NADP+  (cytosol)
   Genes: fabG [b1093]

18. 3-hydroxyacyl-[acyl-carrier-protein] dehydratase (n-C12:0), EC 2.3.1.-, 2.3.1.85, 2.3.1.86
   (R)-3-Hydroxydodecanoyl-[acyl-carrier protein] => H2O + Trans-Dodec-2-enoyl-[acyl-carrier protein]  (cytosol)
   Genes: fabZ [b0180] or fabA [b0954]

19. Enoyl-[acyl-carrier-protein] reductase (NADH) (n-C12:0), EC 2.3.1.-
   H+ + NADH + Trans-Dodec-2-enoyl-[acyl-carrier protein] => Dodecanoyl-ACP (n-C12:0ACP) + NAD+  (cytosol)
   Genes: fabI [b1288]

20. 3-oxoacyl-[acyl-carrier-protein] synthase (n-C14:0), EC 2.3.1.86
   Dodecanoyl-ACP (n-C12:0ACP) + H+ + Malonyl-[acyl-carrier protein] => 3-Oxotetradecanoyl-[acyl-carrier protein] + Acyl carrier protein + CO2  (cytosol)
   Genes: fabB [b2323] or fabF [b1095]

21. 3-oxoacyl-[acyl-carrier-protein] reductase (n-C14:0), EC 1.1.1.100, 2.3.1.-, 2.3.1.85
   3-Oxotetradecanoyl-[acyl-carrier protein] + H+ + NADPH <=> (R)-3-Hydroxytetradecanoyl-[acyl-carrier protein] + NADP+  (cytosol)
   Genes: fabG [b1093]

22. 3-hydroxyacyl-[acyl-carrier-protein] dehydratase (n-C14:0), EC 2.3.1.-, 2.3.1.85, 2.3.1.86
   (R)-3-Hydroxytetradecanoyl-[acyl-carrier protein] => H2O + Trans-Tetradec-2-enoyl-[acyl-carrier protein]  (cytosol)
   Genes: fabA [b0954] or fabZ [b0180]

23. Enoyl-[acyl-carrier-protein] reductase (NADH) (n-C14:0), EC 2.3.1.-
   H+ + NADH + Trans-Tetradec-2-enoyl-[acyl-carrier protein] => Myristoyl-ACP (n-C14:0ACP) + NAD+  (cytosol)
   Genes: fabI [b1288]

24. 3-oxoacyl-[acyl-carrier-protein] synthase (n-C16:0), EC 2.3.1.86
   H+ + Malonyl-[acyl-carrier protein] + Myristoyl-ACP (n-C14:0ACP) => 3-Oxohexadecanoyl-[acyl-carrier protein] + Acyl carrier protein + CO2  (cytosol)
   Genes: fabB [b2323] or fabF [b1095]

25. 3-oxoacyl-[acyl-carrier-protein] reductase (n-C16:0), EC 1.1.1.100, 2.3.1.-, 2.3.1.85
   3-Oxohexadecanoyl-[acyl-carrier protein] + H+ + NADPH <=> R-3-hydroxypalmitoyl-[acyl-carrier protein] + NADP+  (cytosol)
   Genes: fabG [b1093]

26. 3-hydroxyacyl-[acyl-carrier-protein] dehydratase (n-C16:0), EC 2.3.1.-, 2.3.1.85, 2.3.1.86
   R-3-hydroxypalmitoyl-[acyl-carrier protein] => H2O + Trans-Hexadec-2-enoyl-[acyl-carrier protein]  (cytosol)
   Genes: fabA [b0954] or fabZ [b0180]

27. Enoyl-[acyl-carrier-protein] reductase (NADH) (n-C16:0), EC 1.3.1.9
   H+ + NADH + Trans-Hexadec-2-enoyl-[acyl-carrier protein] => NAD+ + Palmitoyl-ACP (n-C16:0ACP)  (cytosol)
   Genes: fabI [b1288]

28. 3-oxoacyl-[acyl-carrier-protein] synthase (n-C18:0), EC 2.3.1.41
   H+ + Malonyl-[acyl-carrier protein] + Palmitoyl-ACP (n-C16:0ACP) => 3-Oxooctadecanoyl-[acyl-carrier protein] + Acyl carrier protein + CO2  (cytosol)
   Genes: fabF [b1095] or fabB [b2323]

29. 3-oxoacyl-[acyl-carrier-protein] reductase (n-C18:0), EC 1.1.1.100
   3-Oxooctadecanoyl-[acyl-carrier protein] + H+ + NADPH <=> (R)-3-Hydroxyoctadecanoyl-[acyl-carrier protein] + NADP+  (cytosol)
   Genes: fabG [b1093]

30. 3-hydroxyacyl-[acyl-carrier-protein] dehydratase (n-C18:0), EC 2.3.1.-, 4.2.1.-, 4.2.1.61
   (R)-3-Hydroxyoctadecanoyl-[acyl-carrier protein] => H2O + Trans-octadec-2-enoyl-[acyl-carrier protein]  (cytosol)
   Genes: fabA [b0954] or fabZ [b0180]

31. Enoyl-[acyl-carrier-protein] reductase (NADH) (n-C18:0), EC 1.3.1.9
   H+ + NADH + Trans-octadec-2-enoyl-[acyl-carrier protein] => NAD+ + Octadecanoyl-ACP (n-C18:0ACP)  (cytosol)
   Genes: fabI [b1288]

32. Enoyl-[acyl-carrier-protein] reductase (NADPH) (n-C18:0), EC 1.3.1.10
   H+ + NADPH + Trans-octadec-2-enoyl-[acyl-carrier protein] => NADP+ + Octadecanoyl-ACP (n-C18:0ACP)  (cytosol)
   Genes: fabI [b1288]

33. Acyl-[acyl-carrier-protein] synthetase (n-C14:0), EC 6.2.1.20
   Acyl carrier protein + ATP + Tetradecanoate (n-C14:0) => AMP + Myristoyl-ACP (n-C14:0ACP) + Diphosphate  (cytosol)
   Genes: aas [b2836] and acpP [b1094]

34. Fatty-acyl-ACP hydrolase, EC 3.1.2.14
   H2O + Myristoyl-ACP (n-C14:0ACP) => Acyl carrier protein + H+ + Tetradecanoate (n-C14:0)  (cytosol)
   Genes: acpH [b0404]

35. Acyl-[acyl-carrier-protein] synthetase  (n-C14:1), EC 6.2.1.20
   Acyl carrier protein + ATP + Tetradecenoate (n-C14:1) => AMP + Diphosphate + Cis-tetradec-7-enoyl-[acyl-carrier protein] (n-C14:1)  (cytosol)
   Genes: aas [b2836] and acpP [b1094]

36. 3-oxoacyl-[acyl-carrier-protein] synthase (n-C16:1), EC 2.3.1.41
   H+ + Malonyl-[acyl-carrier protein] + Cis-tetradec-7-enoyl-[acyl-carrier protein] (n-C14:1) => 3-oxo-cis-palm-9-eoyl-[acyl-carrier protein] + Acyl carrier protein + CO2  (cytosol)
   Genes: fabB [b2323]

37. 3-oxoacyl-[acyl-carrier-protein] reductase (n-C16:1), EC 1.1.1.100
   3-oxo-cis-palm-9-eoyl-[acyl-carrier protein] + H+ + NADPH => (R)-3-hydroxy-cis-palm-9-eoyl-[acyl-carrier protein] + NADP+  (cytosol)
   Genes: fabG [b1093]

38. 3-hydroxyacyl-[acyl-carrier-protein] dehydratase (n-C16:1), EC 4.2.1.61
   (R)-3-hydroxy-cis-palm-9-eoyl-[acyl-carrier protein] => H2O + Trans-3-cis-9-palmitoleoyl-[acyl-carrier protein]  (cytosol)
   Genes: fabZ [b0180] or fabA [b0954]

39. Enoyl-[acyl-carrier-protein] reductase (NADH) (n-C16:1), EC 1.3.1.9
   H+ + NADH + Trans-3-cis-9-palmitoleoyl-[acyl-carrier protein] => Cis-hexadec-9-enoyl-[acyl-carrier protein] (n-C16:1) + NAD+  (cytosol)
   Genes: fabI [b1288]

40. 3-oxoacyl-[acyl-carrier-protein] synthase (n-C18:1), EC 2.3.1.179
   H+ + Cis-hexadec-9-enoyl-[acyl-carrier protein] (n-C16:1) + Malonyl-[acyl-carrier protein] => 3-oxo-cis-vacc-11-enoyl-[acyl-carrier protein] + Acyl carrier protein + CO2  (cytosol)
   Genes: fabF [b1095]

41. 3-oxoacyl-[acyl-carrier-protein] reductase (n-C18:1), EC 1.1.1.100
   3-oxo-cis-vacc-11-enoyl-[acyl-carrier protein] + H+ + NADPH => (R)-3-hydroxy-cis-vacc-11-enoyl-[acyl-carrier protein] + NADP+  (cytosol)
   Genes: fabG [b1093]

42. 3-hydroxyacyl-[acyl-carrier-protein] dehydratase (n-C18:1), EC 4.2.1.61
   (R)-3-hydroxy-cis-vacc-11-enoyl-[acyl-carrier protein] => H2O + Trans-3-cis-11-vacceoyl-[acyl-carrier protein]  (cytosol)
   Genes: fabA [b0954] or fabZ [b0180]

43. Enoyl-[acyl-carrier-protein] reductase (NADH) (n-C18:1), EC 1.3.1.9
   H+ + NADH + Trans-3-cis-11-vacceoyl-[acyl-carrier protein] => NAD+ + Cis-octadec-11-enoyl-[acyl-carrier protein] (n-C18:1)  (cytosol)
   Genes: fabI [b1288]

44. Enoyl-[acyl-carrier-protein] reductase (NADPH) (n-C18:1), EC 1.3.1.10
   H+ + NADPH + Trans-3-cis-11-vacceoyl-[acyl-carrier protein] => NADP+ + Cis-octadec-11-enoyl-[acyl-carrier protein] (n-C18:1)  (cytosol)
   Genes: fabI [b1288]

45. Acyl-[acyl-carrier-protein] synthetase  (n-C16:0), EC 6.2.1.20
   Acyl carrier protein + ATP + Hexadecanoate (n-C16:0) => AMP + Palmitoyl-ACP (n-C16:0ACP) + Diphosphate  (cytosol)
   Genes: aas [b2836] and acpP [b1094]

46. Fatty-acyl-ACP hydrolase, EC 3.1.2.14
   H2O + Palmitoyl-ACP (n-C16:0ACP) => Acyl carrier protein + H+ + Hexadecanoate (n-C16:0)  (cytosol)
   Genes: acpH [b0404]

47. Acyl-[acyl-carrier-protein] synthetase  (n-C16:1)
   Acyl carrier protein + ATP + Hexadecenoate (n-C16:1) => AMP + Cis-hexadec-9-enoyl-[acyl-carrier protein] (n-C16:1) + Diphosphate  (cytosol)
   Genes: aas [b2836] and acpP [b1094]

48. Fatty-acyl-ACP hydrolase, EC 3.1.2.14
   H2O + Cis-hexadec-9-enoyl-[acyl-carrier protein] (n-C16:1) => Acyl carrier protein + H+ + Hexadecenoate (n-C16:1)  (cytosol)
   Genes: acpH [b0404]

49. Acyl-[acyl-carrier-protein] synthetase  (n-C18:1)
   Acyl carrier protein + ATP + Octadecenoate (n-C18:1) => AMP + Cis-octadec-11-enoyl-[acyl-carrier protein] (n-C18:1) + Diphosphate  (cytosol)
   Genes: aas [b2836] and acpP [b1094]

50. Acyl-[acyl-carrier-protein] synthetase  (n-C18:0), EC 6.2.1.20
   Acyl carrier protein + ATP + Octadecanoate (n-C18:0) => AMP + Octadecanoyl-ACP (n-C18:0ACP) + Diphosphate  (cytosol)
   Genes: aas [b2836] and acpP [b1094]

51. Acyl-[acyl-carrier-protein] synthetase  (n-C12:0), EC 6.2.1.
   Acyl carrier protein + ATP + Dodecanoate (n-C12:0) => AMP + Dodecanoyl-ACP (n-C12:0ACP) + Diphosphate  (cytosol)
   Genes: aas [b2836] and acpP [b1094]

52. Fatty-acyl-ACP hydrolase, EC 3.1.2.21
   Dodecanoyl-ACP (n-C12:0ACP) + H2O => Acyl carrier protein + Dodecanoate (n-C12:0) + H+  (cytosol)
   Genes: acpH [b0404]

53. Acyl-[acyl-carrier-protein] synthetase  (n-C10:0), EC 6.2.1.20
   Acyl carrier protein + ATP + Decanoate (n-C10:0) => AMP + Decanoyl-ACP (n-C10:0ACP) + Diphosphate  (cytosol)
   Genes: aas [b2836] and acpP [b1094]

54. Fatty-acyl-ACP hydrolase, EC 3.1.2.21
   Decanoyl-ACP (n-C10:0ACP) + H2O => Acyl carrier protein + Decanoate (n-C10:0) + H+  (cytosol)
   Genes: acpH [b0404]

55. Acyl-[acyl-carrier-protein] synthetase  (n-C8:0), EC 6.2.1.
   Acyl carrier protein + ATP + Octanoate (n-C8:0) => AMP + Octanoyl-ACP (n-C8:0ACP) + Diphosphate  (cytosol)
   Genes: aas [b2836] and acpP [b1094]

56. Fatty-acyl-ACP hydrolase, EC 3.1.2.21
   H2O + Octanoyl-ACP (n-C8:0ACP) => Acyl carrier protein + H+ + Octanoate (n-C8:0)  (cytosol)
   Genes: acpH [b0404]

57. Enoyl-[acyl-carrier-protein] reductase (NADPH) (n-C16:1), EC 1.3.1.10
   H+ + NADPH + Trans-3-cis-9-palmitoleoyl-[acyl-carrier protein] => Cis-hexadec-9-enoyl-[acyl-carrier protein] (n-C16:1) + NADP+  (cytosol)
   Genes: fabI [b1288]

58. Fatty-acyl-ACP hydrolase, EC 3.1.2.14
   H2O + Cis-tetradec-7-enoyl-[acyl-carrier protein] (n-C14:1) => Acyl carrier protein + H+ + Tetradecenoate (n-C14:1)  (cytosol)
   Genes: acpH [b0404]

59. Enoyl-[acyl-carrier-protein] reductase (NADPH) (n-C16:0), EC 1.3.1.10
   H+ + NADPH + Trans-Hexadec-2-enoyl-[acyl-carrier protein] => NADP+ + Palmitoyl-ACP (n-C16:0ACP)  (cytosol)
   Genes: fabI [b1288]

60. Enoyl-[acyl-carrier-protein] reductase (NADPH) (n-C14:0), EC 2.3.1.86
   H+ + NADPH + Trans-Tetradec-2-enoyl-[acyl-carrier protein] => Myristoyl-ACP (n-C14:0ACP) + NADP+  (cytosol)
   Genes: fabI [b1288]

61. Enoyl-[acyl-carrier-protein] reductase (NADPH) (n-C12:0), EC 2.3.1.86
   H+ + NADPH + Trans-Dodec-2-enoyl-[acyl-carrier protein] => Dodecanoyl-ACP (n-C12:0ACP) + NADP+  (cytosol)
   Genes: fabI [b1288]

62. Enoyl-[acyl-carrier-protein] reductase (NADPH) (n-C10:0), EC 2.3.1.86
   H+ + NADPH + Trans-Dec-2-enoyl-[acyl-carrier protein] => Decanoyl-ACP (n-C10:0ACP) + NADP+  (cytosol)
   Genes: fabI [b1288]

63. Trans-2-decenoyl-ACP isomerase
   Trans-Dec-2-enoyl-[acyl-carrier protein] <=> Cis-dec-3-enoyl-[acyl-carrier protein] (n-C10:1)  (cytosol)
   Genes: fabA [b0954]

64. 3-oxoacyl-[acyl-carrier-protein] synthase (n-C12:1), EC 2.3.1.41
   Cis-dec-3-enoyl-[acyl-carrier protein] (n-C10:1) + H+ + Malonyl-[acyl-carrier protein] => 3-oxo-cis-dodec-5-enoyl-[acyl-carrier protein] + Acyl carrier protein + CO2  (cytosol)
   Genes: fabB [b2323]

65. 3-oxoacyl-[acyl-carrier-protein] reductase (n-C12:1), EC 1.1.1.100
   3-oxo-cis-dodec-5-enoyl-[acyl-carrier protein] + H+ + NADPH => (R)-3-hydroxy-cis-dodec-5-enoyl-[acyl-carrier protein] + NADP+  (cytosol)
   Genes: fabG [b1093]

66. 3-hydroxyacyl-[acyl-carrier-protein] dehydratase (n-C12:1), EC 4.2.1.61
   (R)-3-hydroxy-cis-dodec-5-enoyl-[acyl-carrier protein] => H2O + Trans-3-cis-5-dodecenoyl-[acyl-carrier protein]  (cytosol)
   Genes: fabZ [b0180] or fabA [b0954]

67. Enoyl-[acyl-carrier-protein] reductase (NADH) (n-C12:1), EC 1.3.1.9
   H+ + NADH + Trans-3-cis-5-dodecenoyl-[acyl-carrier protein] => Cis-dodec-5-enoyl-[acyl-carrier protein] (n-C12:1) + NAD+  (cytosol)
   Genes: fabI [b1288]

68. 3-oxoacyl-[acyl-carrier-protein] synthase (n-C14:1), EC 2.3.1.41
   Cis-dodec-5-enoyl-[acyl-carrier protein] (n-C12:1) + H+ + Malonyl-[acyl-carrier protein] => 3-oxo-cis-myristol-7-eoyl-[acyl-carrier protein] + Acyl carrier protein + CO2  (cytosol)
   Genes: fabB [b2323]

69. 3-oxoacyl-[acyl-carrier-protein] reductase (n-C14:1), EC 1.1.1.100
   3-oxo-cis-myristol-7-eoyl-[acyl-carrier protein] + H+ + NADPH => (R)-3-hydroxy-cis-myristol-7-eoyl-[acyl-carrier protein] + NADP+  (cytosol)
   Genes: fabG [b1093]

70. 3-hydroxyacyl-[acyl-carrier-protein] dehydratase (n-C14:1), EC 4.2.1.61
   (R)-3-hydroxy-cis-myristol-7-eoyl-[acyl-carrier protein] => H2O + Trans-3-cis-7-myristoleoyl-[acyl-carrier protein]  (cytosol)
   Genes: fabA [b0954] or fabZ [b0180]

71. Enoyl-[acyl-carrier-protein] reductase (NADH) (n-C14:1), EC 1.3.1.9
   H+ + NADH + Trans-3-cis-7-myristoleoyl-[acyl-carrier protein] => NAD+ + Cis-tetradec-7-enoyl-[acyl-carrier protein] (n-C14:1)  (cytosol)
   Genes: fabI [b1288]

72. Enoyl-[acyl-carrier-protein] reductase (NADPH) (n-C14:1), EC 1.3.1.10
   H+ + NADPH + Trans-3-cis-7-myristoleoyl-[acyl-carrier protein] => NADP+ + Cis-tetradec-7-enoyl-[acyl-carrier protein] (n-C14:1)  (cytosol)
   Genes: fabI [b1288]

73. Enoyl-[acyl-carrier-protein] reductase (NADPH) (n-C12:1), EC 1.3.1.10
   H+ + NADPH + Trans-3-cis-5-dodecenoyl-[acyl-carrier protein] => Cis-dodec-5-enoyl-[acyl-carrier protein] (n-C12:1) + NADP+  (cytosol)
   Genes: fabI [b1288]

74. Enoyl-[acyl-carrier-protein] reductase (NADPH) (n-C8:0), EC 2.3.1.86
   H+ + NADPH + Trans-Oct-2-enoyl-[acyl-carrier protein] => NADP+ + Octanoyl-ACP (n-C8:0ACP)  (cytosol)
   Genes: fabI [b1288]

75. Enoyl-[acyl-carrier-protein] reductase (NADPH) (n-C6:0), EC 2.3.1.86
   H+ + NADPH + Trans-Hex-2-enoyl-[acyl-carrier protein] => Hexanoyl-ACP (n-C6:0ACP) + NADP+  (cytosol)
   Genes: fabI [b1288]

76. Enoyl-[acyl-carrier-protein] reductase (NADPH) (n-C4:0), EC 2.3.1.86
   But-2-enoyl-[acyl-carrier protein] + H+ + NADPH => Butyryl-ACP (n-C4:0ACP) + NADP+  (cytosol)
   Genes: fabI [b1288]

77. D-alanine-D-alanine ligase (reversible), EC 6.3.2.4
   2 D-Alanine + ATP <=> ADP + D-Alanyl-D-alanine + H+ + Phosphate  (cytosol)
   Genes: ddlA [b0381] or ddlB [b0092]

78. UDP-N-acetylmuramoyl-L-alanyl-D-glutamyl-meso-2,6-diaminopimeloyl-D-alanyl-D-alanine synthetase, EC 6.3.2.10
   D-Alanyl-D-alanine + ATP + UDP-N-acetylmuramoyl-L-alanyl-D-gamma-glutamyl-meso-2,6-diaminopimelate => ADP + H+ + Phosphate + UDP-N-acetylmuramoyl-L-alanyl-D-glutamyl-meso-2,6-diaminopimeloyl-D-alanyl-D-alanine  (cytosol)
   Genes: murF [b0086]

79. Phospho-N-acetylmuramoyl-pentapeptide-transferase (meso-2,6-diaminopimelate), EC 2.7.8.13
   Undecaprenyl phosphate + UDP-N-acetylmuramoyl-L-alanyl-D-glutamyl-meso-2,6-diaminopimeloyl-D-alanyl-D-alanine => Undecaprenyl-diphospho-N-acetylmuramoyl-L-alanyl-D-glutamyl-meso-2,6-diaminopimeloyl-D-alanyl-D-alanine + UMP  (cytosol)
   Genes: mraY [b0087]

80. UDP-N-acetylglucosamine-N-acetylmuramyl-(pentapeptide)pyrophosphoryl-undecaprenol N-acetylglucosamine transferase, EC 2.4.1.227
   UDP-N-acetyl-D-glucosamine + Undecaprenyl-diphospho-N-acetylmuramoyl-L-alanyl-D-glutamyl-meso-2,6-diaminopimeloyl-D-alanyl-D-alanine => H+ + Undecaprenyl-diphospho-N-acetylmuramoyl-(N-acetylglucosamine)-L-ala-D-glu-meso-2,6-diaminopimeloyl-D-ala-D-ala + UDP  (cytosol)
   Genes: murG [b0090]

81. Ethanolamine ammonia-lyase, EC 4.3.1.7
   Ethanolamine => Acetaldehyde + Ammonium  (cytosol)
   Genes: eutC [b2440] and eutB [b2441]

82. Fatty-acid-CoA ligase (decanoate transport via vectoral Co-A coupling)
   ATP [cytosol] + CoA [cytosol] + Decanoate (n-C10:0) [periplasm] + H+ [periplasm] => AMP [cytosol] + Decanoyl-CoA (n-C10:0CoA) [cytosol] + H+ [cytosol] + Diphosphate [cytosol]
   Genes: fadD [b1805] or fadK [b1701]

83. Fatty-acid-CoA thioesterase (decanoate), EC 3.1.2.2
   Decanoyl-CoA (n-C10:0CoA) + H2O => CoA + Decanoate (n-C10:0) + H+  (cytosol)
   Genes: tesB [b0452]

84. Fatty-acid-CoA ligase (dodecanoate transport via vectoral Co-A coupling)
   ATP [cytosol] + CoA [cytosol] + Dodecanoate (n-C12:0) [periplasm] + H+ [periplasm] => AMP [cytosol] + Dodecanoyl-CoA (n-C12:0CoA) [cytosol] + H+ [cytosol] + Diphosphate [cytosol]
   Genes: fadK [b1701] or fadD [b1805]

85. Fatty-acid-CoA thioesterase (dodecanoate), EC 3.1.2.2
   Dodecanoyl-CoA (n-C12:0CoA) + H2O => CoA + Dodecanoate (n-C12:0) + H+  (cytosol)
   Genes: tesB [b0452]

86. Fatty-acid-CoA ligase (tetradecanoate transport via vectoral Co-A coupling)
   ATP [cytosol] + CoA [cytosol] + H+ [periplasm] + Tetradecanoate (n-C14:0) [periplasm] => AMP [cytosol] + H+ [cytosol] + Diphosphate [cytosol] + Tetradecanoyl-CoA (n-C14:0CoA) [cytosol]
   Genes: fadK [b1701] or fadD [b1805]

87. Fatty-acid-CoA thioesterase (tetradecanoate), EC 3.1.2.2
   H2O + Tetradecanoyl-CoA (n-C14:0CoA) => CoA + H+ + Tetradecanoate (n-C14:0)  (cytosol)
   Genes: tesB [b0452]

88. Fatty-acid-CoA ligase (tetradecenoate transport via vectoral Co-A coupling)
   ATP [cytosol] + CoA [cytosol] + H+ [periplasm] + Tetradecenoate (n-C14:1) [periplasm] => AMP [cytosol] + H+ [cytosol] + Diphosphate [cytosol] + Tetradecenoyl-CoA (n-C14:1CoA) [cytosol]
   Genes: fadK [b1701] or fadD [b1805]

89. Fatty-acid-CoA thioesterase (tetradecenoate)
   H2O + Tetradecenoyl-CoA (n-C14:1CoA) => CoA + H+ + Tetradecenoate (n-C14:1)  (cytosol)
   Genes: tesB [b0452]

90. Fatty-acid-CoA ligase (hexadecanoate transport via vectoral Co-A coupling)
   ATP [cytosol] + CoA [cytosol] + H+ [periplasm] + Hexadecanoate (n-C16:0) [periplasm] => AMP [cytosol] + H+ [cytosol] + Palmitoyl-CoA (n-C16:0CoA) [cytosol] + Diphosphate [cytosol]
   Genes: fadK [b1701] or fadD [b1805]

91. Fatty-acid-CoA thioesterase (hexadecanoate), EC 3.1.2.2, 3.1.2.22
   H2O + Palmitoyl-CoA (n-C16:0CoA) => CoA + H+ + Hexadecanoate (n-C16:0)  (cytosol)
   Genes: tesB [b0452]

92. Fatty-acid-CoA ligase (hexadecenoate transport via vectoral Co-A coupling)
   ATP [cytosol] + CoA [cytosol] + H+ [periplasm] + Hexadecenoate (n-C16:1) [periplasm] => AMP [cytosol] + H+ [cytosol] + Hexadecenoyl-CoA (n-C16:1CoA) [cytosol] + Diphosphate [cytosol]
   Genes: fadD [b1805] or fadK [b1701]

93. Fatty-acid-CoA thioesterase (hexadecenoate)
   H2O + Hexadecenoyl-CoA (n-C16:1CoA) => CoA + H+ + Hexadecenoate (n-C16:1)  (cytosol)
   Genes: tesB [b0452]

94. Fatty-acid-CoA ligase (octadecanoate transport via vectoral Co-A coupling)
   ATP [cytosol] + CoA [cytosol] + H+ [periplasm] + Octadecanoate (n-C18:0) [periplasm] => AMP [cytosol] + H+ [cytosol] + Diphosphate [cytosol] + Stearoyl-CoA (n-C18:0CoA) [cytosol]
   Genes: fadK [b1701] or fadD [b1805]

95. Fatty-acid-CoA thioesterase (octadecanoate), EC 3.1.2.2
   H2O + Stearoyl-CoA (n-C18:0CoA) => CoA + H+ + Octadecanoate (n-C18:0)  (cytosol)
   Genes: tesB [b0452]

96. Fatty-acid-CoA ligase (octadecenoate transport via vectoral Co-A coupling)
   ATP [cytosol] + CoA [cytosol] + H+ [periplasm] + Octadecenoate (n-C18:1) [periplasm] => AMP [cytosol] + H+ [cytosol] + Octadecenoyl-CoA (n-C18:1CoA) [cytosol] + Diphosphate [cytosol]
   Genes: fadD [b1805] or fadK [b1701]

97. Fatty-acid-CoA thioesterase (octadecenoate)
   H2O + Octadecenoyl-CoA (n-C18:1CoA) => CoA + H+ + Octadecenoate (n-C18:1)  (cytosol)
   Genes: tesB [b0452]

98. Fatty-acid-CoA ligase (hexanoate transport via vectoral Co-A coupling)
   ATP [cytosol] + CoA [cytosol] + H+ [periplasm] + Hexanoate (n-C6:0) [periplasm] => AMP [cytosol] + H+ [cytosol] + Hexanoyl-CoA (n-C6:0CoA) [cytosol] + Diphosphate [cytosol]
   Genes: fadD [b1805] or fadK [b1701]

99. Fatty-acid-CoA thioesterase (hexanoate)
   H2O + Hexanoyl-CoA (n-C6:0CoA) => CoA + H+ + Hexanoate (n-C6:0)  (cytosol)
   Genes: tesB [b0452]

100. Fatty-acid-CoA ligase (octanoate transport via vectoral Co-A coupling)
   ATP [cytosol] + CoA [cytosol] + H+ [periplasm] + Octanoate (n-C8:0) [periplasm] => AMP [cytosol] + H+ [cytosol] + Octanoyl-CoA (n-C8:0CoA) [cytosol] + Diphosphate [cytosol]
   Genes: fadD [b1805] or fadK [b1701]

101. Fatty-acid-CoA thioesterase (octanoate)
   H2O + Octanoyl-CoA (n-C8:0CoA) => CoA + H+ + Octanoate (n-C8:0)  (cytosol)
   Genes: tesB [b0452]

102. Glucosamine-1-phosphate N-acetyltransferase, EC 2.3.1.157, 2.3.1.4
   Acetyl-CoA + D-Glucosamine 1-phosphate => N-Acetyl-D-glucosamine 1-phosphate + CoA + H+  (cytosol)
   Genes: glmU [b3730]

103. UDP-N-acetylglucosamine diphosphorylase, EC 2.7.7.23
   N-Acetyl-D-glucosamine 1-phosphate + H+ + UTP => Diphosphate + UDP-N-acetyl-D-glucosamine  (cytosol)
   Genes: glmU [b3730]

104. UDP-N-acetylglucosamine:undecaprenylphosphate N-acetylglucosamine -1-phosphate transferase
   UDP-N-acetyl-D-glucosamine + Undecaprenyl phosphate => UMP + Undecaprenyl diphospho N-acetyl-glucosamine  (cytosol)
   Genes: wecA [b3784]

105. UDP-N-acetyl-D-mannosaminuronic acid transferase, EC 2.4.1.180
   UDP-N-acetyl-D-mannosaminouronate + Undecaprenyl diphospho N-acetyl-glucosamine => H+ + UDP + Undecaprenyl-diphospho-N-acetylglucosamine-N-acetylmannosaminuronate  (cytosol)
   Genes: rffM [b3794]

106. DTDP-N-4-acetamido-4,6-dideoxy-D-galactose transferase, EC 2.4.1.325
   DTDP-4-acetamido-4,6-dideoxy-D-galactose + Undecaprenyl-diphospho-N-acetylglucosamine-N-acetylmannosaminuronate => DTDP + H+ + Undecaprenyl-diphospho N-acetylglucosamine-N-acetylmannosaminuronate-N-acetamido-4,6-dideoxy-D-galactose  (cytosol)
   Genes: wecF [b4481]

107. UDP-N-acetylglucosamine 2-epimerase, EC 5.1.3.14
   UDP-N-acetyl-D-glucosamine <=> UDP-N-acetyl-D-mannosamine  (cytosol)
   Genes: wecB [b3786]

108. UDP-N-acetyl-D-mannosamine oxidoreductase, EC 1.1.1.336
   H2O + 2 NAD+ + UDP-N-acetyl-D-mannosamine => 3 H+ + 2 NADH + UDP-N-acetyl-D-mannosaminouronate  (cytosol)
   Genes: wecC [b3787]

109. UDP-N-acetylglucosamine 1-carboxyvinyltransferase, EC 2.5.1.7
   Phosphoenolpyruvate + UDP-N-acetyl-D-glucosamine => Phosphate + UDP-N-acetyl-3-O-(1-carboxyvinyl)-D-glucosamine  (cytosol)
   Genes: murA [b3189]

110. UDP-N-acetylenolpyruvoylglucosamine reductase, EC 1.3.1.98
   H+ + NADPH + UDP-N-acetyl-3-O-(1-carboxyvinyl)-D-glucosamine => NADP+ + UDP-N-acetylmuramate  (cytosol)
   Genes: murB [b3972]

111. UDP-N-acetylmuramoyl-L-alanine synthetase, EC 6.3.2.8
   L-Alanine + ATP + UDP-N-acetylmuramate => ADP + H+ + Phosphate + UDP-N-acetylmuramoyl-L-alanine  (cytosol)
   Genes: murC [b0091]

112. UDP-N-acetylmuramoyl-L-alanyl-D-glutamate synthetase, EC 6.3.2.9
   ATP + D-Glutamate + UDP-N-acetylmuramoyl-L-alanine => ADP + H+ + Phosphate + UDP-N-acetylmuramoyl-L-alanyl-D-glutamate  (cytosol)
   Genes: murD [b0088]

113. UDP-N-acetylmuramoyl-L-alanyl-D-glutamyl-meso-2,6-diaminopimelate synthetase, EC 6.3.2.13
   Meso-2,6-Diaminoheptanedioate + ATP + UDP-N-acetylmuramoyl-L-alanyl-D-glutamate => ADP + H+ + Phosphate + UDP-N-acetylmuramoyl-L-alanyl-D-gamma-glutamyl-meso-2,6-diaminopimelate  (cytosol)
   Genes: murE [b0085]

114. Glucose-1-phosphate thymidylyltransferase, EC 2.7.7.24
   DTTP + D-Glucose 1-phosphate + H+ => DTDPglucose + Diphosphate  (cytosol)
   Genes: rfbA [b2039] or rffH [b3789]

115. DTDPglucose 4,6-dehydratase, EC 4.2.1.46
   DTDPglucose => DTDP-4-dehydro-6-deoxy-D-glucose + H2O  (cytosol)
   Genes: rffG [b3788] or rfbB [b2041]

116. DTDP-4-amino-4,6-dideoxy-D-glucose transaminase, EC 2.6.1.59
   DTDP-4-dehydro-6-deoxy-D-glucose + L-Glutamate => 2-Oxoglutarate + DTDP-4-amino-4,6-dideoxy-D-galactose  (cytosol)
   Genes: wecE [b3791]

117. DTDP-4-amino-4,6-dideoxy-D-glucose acetyltransferase, EC 2.3.1.210
   Acetyl-CoA + DTDP-4-amino-4,6-dideoxy-D-galactose => CoA + DTDP-4-acetamido-4,6-dideoxy-D-galactose + H+  (cytosol)
   Genes: rffC [b3790]

118. DTDP-4-dehydrorhamnose 3,5-epimerase, EC 5.1.3.13
   DTDP-4-dehydro-6-deoxy-D-glucose => DTDP-4-dehydro-6-deoxy-L-mannose  (cytosol)
   Genes: rfbC [b2038]

119. DTDP-4-dehydrorhamnose reductase, EC 1.1.1.133
   DTDP-4-dehydro-6-deoxy-L-mannose + H+ + NADPH => DTDP-L-rhamnose + NADP+  (cytosol)
   Genes: rfbD [b2040]

120. UTP-glucose-1-phosphate uridylyltransferase (irreversible), EC 2.7.7.64, 2.7.7.9
   D-Glucose 1-phosphate + H+ + UTP => Diphosphate + UDPglucose  (cytosol)
   Genes: galU [b1236]

121. UDPglucose 6-dehydrogenase, EC 1.1.1.22
   H2O + 2 NAD+ + UDPglucose => 3 H+ + 2 NADH + UDP-D-glucuronate  (cytosol)
   Genes: ugd [b2028]

122. Glutamine-fructose-6-phosphate transaminase, EC 2.6.1.16
   D-Fructose 6-phosphate + L-Glutamine => D-Glucosamine 6-phosphate + L-Glutamate  (cytosol)
   Genes: glmS [b3729]

123. Phosphoglucosamine mutase, EC 5.4.2.10
   D-Glucosamine 1-phosphate <=> D-Glucosamine 6-phosphate  (cytosol)
   Genes: glmM [b3176]

124. Glutamate racemase, EC 5.1.1.3
   D-Glutamate <=> L-Glutamate  (cytosol)
   Genes: murI [b3967]

125. Myo-inositol 1-phosphatase, EC 3.1.3.25
   H2O + 1D-myo-Inositol 1-phosphate => Myo-Inositol + Phosphate  (cytosol)
   Genes: suhB [b2533]

126. Undecaprenyl-diphosphatase
   H2O + Undecaprenyl diphosphate => H+ + Phosphate + Undecaprenyl phosphate  (cytosol)
   Genes: pgpB [b1278] or ybjG [b0841] or bacA [b3057]

127. Undecaprenyl-diphosphatase (periplasm)
   H2O + Undecaprenyl diphosphate => H+ + Phosphate + Undecaprenyl phosphate  (periplasm)
   Genes: bacA [b3057] or pgpB [b1278] or ybjG [b0841]

128. UDPgalactopyranose mutase, EC 5.4.99.9
   UDPgalactose => UDP-D-galacto-1,4-furanose  (cytosol)
   Genes: glf [b2036]

129. GDP-4-dehydro-6-deoxy-D-mannose epimerase, EC 5
   GDP-4-dehydro-6-deoxy-D-mannose => GDP-4-oxo-L-fucose  (cytosol)
   Genes: fcl [b2052]

130. GDP-4-oxo-L-fucose reductase, EC 1.1.1.271
   GDP-4-oxo-L-fucose + H+ + NADPH => GDP-L-fucose + NADP+  (cytosol)
   Genes: fcl [b2052]

131. GDP-mannose mannosyl hydrolase
   GDP-D-mannose + H2O => GDP + H+ + D-Mannose  (cytosol)
   Genes: gmm [b2051]

132. GDP-mannose phyrophosphatase, EC 3.6.1.-, 3.6.1.21
   GDP-D-mannose + H2O => GMP + 2 H+ + D-Mannose 1-phosphate  (cytosol)
   Genes: nudK [b2467]

133. Mannose-1-phosphate guanylyltransferase (GDP), EC 2.7.7.22
   GDP + H+ + D-Mannose 1-phosphate => GDP-D-mannose + Phosphate  (cytosol)
   Genes: cpsB [b2049]

134. GDP-D-mannose dehydratase, EC 4.2.1.47
   GDP-D-mannose => GDP-4-dehydro-6-deoxy-D-mannose + H2O  (cytosol)
   Genes: gmd [b2053]

Genes: fabA, fabZ, fabG, fabB, fabF, aas, acpP, wecF, wecA, rffM, ddlA, ddlB, fabI, eutC, eutB, acpH, tesB, fadD, fadK, glmU, rfbA, rffH, galU, fcl, gmm, nudK, glmS, murI, gmd, cpsB, suhB, mraY, glmM, rffC, wecE, rfbC, rfbD, rffG, rfbB, murE, wecC, wecB, murA, murG, murD, murC, murB, pgpB, ybjG, bacA, glf, ugd, murF